# Benzoate degradation - Clostridium botulinum A3 Loch Maree
KEGG pathway cbl00362
Organism: Clostridium botulinum A3 Loch Maree (Prokaryotes > Bacteria > Clostridia > Clostridium)
Projected from a reference pathway through KEGG orthologs, so not all of it need apply to this organism.
Class: Metabolism > Xenobiotics biodegradation and metabolism

[Reactions]
  (S)-3-Hydroxybutanoyl-CoA => Acetoacetyl-CoA. (S)-3-Hydroxybutanoyl-CoA + NADP+ <=> Acetoacetyl-CoA + NADPH + H+ (R01976, EC 1.1.1.157). Catalysed by 3-hydroxybutyryl-CoA dehydrogenase: hbd (CLK_2599).
  Acetoacetyl-CoA => Acetyl-CoA. 2 Acetyl-CoA <=> CoA + Acetoacetyl-CoA (R00238, EC 2.3.1.9). Catalysed by acetyl-CoA C-acetyltransferase: CLK_2598.
